Pseudomonas putida KT2440 (brsynth/rptools): seed:Polyamine Metabolism/Spermidine to Spermine
Organism: Pseudomonas putida KT2440
3 reactions and 3 genes.

reaction | equation | compartment | EC | gene rule | PMID
R99B31807 | H(+) + L-arginine -> CO2 + agmatine | cytoplasm | 4.1.1.19 | SPEA_PSEPK | -
R4938DB0B | H2O + agmatine -> urea + putrescine | cytoplasm | 3.5.3.11 | Q88KU3_PSEPK | -
RA760988D | H(+) + L-ornithine -> putrescine + CO2 | cytoplasm | 4.1.1.17 | Q88PI6_PSEPK | -

Genes: Q88KU3_PSEPK, SPEA_PSEPK, Q88PI6_PSEPK